Microbial metabolism in diverse environments - Corynebacterium epidermidicanis
KEGG pathway cei01120
Organism: Corynebacterium epidermidicanis (Prokaryotes > Bacteria > Actinomycetota > Corynebacterium)
Derived from the reference map by orthology, which does not show that the pathway is active here.
Class: Pathway map

[Pentose phosphate pathway (Pentose phosphate cycle) (module M00004, complete in this genome)]
Step 1: beta-D-Glucose 6-phosphate <=> D-Glucono-1,5-lactone 6-phosphate. beta-D-Glucose 6-phosphate + NADP+ <=> D-Glucono-1,5-lactone 6-phosphate + NADPH + H+ (R02736, EC 1.1.1.363, 1.1.1.49). Catalysed by glucose-6-phosphate 1-dehydrogenase: zwf (CEPID_06740). Alternatively: beta-D-Glucose 6-phosphate + NAD+ <=> D-Glucono-1,5-lactone 6-phosphate + NADH + H+ (R10907, EC 1.1.1.363). Catalysed by glucose-6-phosphate 1-dehydrogenase: zwf.
Step 2: D-Glucono-1,5-lactone 6-phosphate <=> 6-Phospho-D-gluconate. D-Glucono-1,5-lactone 6-phosphate + H2O <=> 6-Phospho-D-gluconate (R02035, EC 3.1.1.31). Catalysed by 6-phosphogluconolactonase: pgl (CEPID_06750).
Step 3: 6-Phospho-D-gluconate <=> D-Ribulose 5-phosphate. 6-Phospho-D-gluconate + NADP+ <=> D-Ribulose 5-phosphate + CO2 + NADPH + H+ (R01528, EC 1.1.1.44). Catalysed by 6-phosphogluconate dehydrogenase: CEPID_06175. Alternatively: 6-Phospho-D-gluconate + NAD+ <=> D-Ribulose 5-phosphate + CO2 + NADH + H+ (R10221, EC 1.1.1.343). Catalysed by 6-phosphogluconate dehydrogenase: CEPID_06175.
Step 4: D-Ribulose 5-phosphate <=> D-Xylulose 5-phosphate (R01529, EC 5.1.3.1). Catalysed by ribulose-phosphate 3-epimerase: rpe (CEPID_06820).
Step 5: From the product of step 3: D-Ribulose 5-phosphate <=> D-Ribose 5-phosphate. D-Ribose 5-phosphate <=> D-Ribulose 5-phosphate (R01056, EC 5.3.1.6). Catalysed by ribose 5-phosphate isomerase B: rpiB (CEPID_09790).
Step 6: D-Ribose 5-phosphate + D-Xylulose 5-phosphate <=> Sedoheptulose 7-phosphate + D-Glyceraldehyde 3-phosphate. Sedoheptulose 7-phosphate + D-Glyceraldehyde 3-phosphate <=> D-Ribose 5-phosphate + D-Xylulose 5-phosphate (R01641, EC 2.2.1.1). Catalysed by transketolase: CEPID_06230, CEPID_06235, tkt (CEPID_06730).
Step 7: Sedoheptulose 7-phosphate + D-Glyceraldehyde 3-phosphate <=> D-Erythrose 4-phosphate + D-Fructose 6-phosphate (R08575, EC 2.2.1.2). Catalysed by transaldolase: tal (CEPID_06735).
Step 8: D-Erythrose 4-phosphate + D-Xylulose 5-phosphate <=> D-Fructose 6-phosphate + D-Glyceraldehyde 3-phosphate. D-Fructose 6-phosphate + D-Glyceraldehyde 3-phosphate <=> D-Erythrose 4-phosphate + D-Xylulose 5-phosphate (R01067, EC 2.2.1.1). Catalysed by transketolase: CEPID_06230, CEPID_06235, tkt.
Step 9: D-Fructose 6-phosphate <=> alpha-D-Glucose 6-phosphate. alpha-D-Glucose 6-phosphate <=> D-Fructose 6-phosphate (R13199, EC 5.3.1.9). Catalysed by glucose-6-phosphate isomerase: pgi (CEPID_03855).
Step 10: alpha-D-Glucose 6-phosphate <=> beta-D-Glucose 6-phosphate (R02739, EC 5.3.1.9). Catalysed by glucose-6-phosphate isomerase: pgi.

[Phosphate acetyltransferase-acetate kinase pathway, acetyl-CoA => acetate (module M00579, complete in this genome)]
Step 1: Acetyl-CoA <=> Acetyl phosphate. Acetyl-CoA + Orthophosphate <=> CoA + Acetyl phosphate (R00230, EC 2.3.1.8). Catalysed by phosphate acetyltransferase: pta (CEPID_01690).
Step 2: Acetyl phosphate <=> Acetate. ATP + Acetate <=> ADP + Acetyl phosphate (R00315, EC 2.7.2.1). Catalysed by acetate kinase: ackA (CEPID_01695).

[Reductive pentose phosphate cycle (Calvin cycle) (module M00165, partly present)]
Step 1: CO2 + D-Ribulose 1,5-bisphosphate <=> 3-Phospho-D-glycerate. Reaction R00024. No gene is listed for this step.
Step 2: 3-Phospho-D-glycerate <=> 3-Phospho-D-glyceroyl phosphate. ATP + 3-Phospho-D-glycerate <=> ADP + 3-Phospho-D-glyceroyl phosphate (R01512, EC 2.7.2.3). Catalysed by phosphoglycerate kinase: pgk (CEPID_06765).
Step 3: 3-Phospho-D-glyceroyl phosphate <=> D-Glyceraldehyde 3-phosphate. D-Glyceraldehyde 3-phosphate + Orthophosphate + NAD+ <=> 3-Phospho-D-glyceroyl phosphate + NADH + H+ (R01061, EC 1.2.1.12). Catalysed by glyceraldehyde 3-phosphate dehydrogenase (phosphorylating): CEPID_04215, gap (CEPID_06770).
Step 4: D-Glyceraldehyde 3-phosphate <=> Glycerone phosphate (R01015, EC 5.3.1.1). Catalysed by triosephosphate isomerase (TIM): tpiA (CEPID_06760).
Step 5: D-Glyceraldehyde 3-phosphate + Glycerone phosphate <=> D-Fructose 1,6-bisphosphate. D-Fructose 1,6-bisphosphate <=> Glycerone phosphate + D-Glyceraldehyde 3-phosphate (R01068, EC 4.1.2.13). Catalysed by fructose-bisphosphate aldolase, class II: fba (CEPID_01585).
Step 6: D-Fructose 1,6-bisphosphate <=> D-Fructose 6-phosphate. D-Fructose 1,6-bisphosphate + H2O <=> D-Fructose 6-phosphate + Orthophosphate (R00762, EC 3.1.3.11). Catalysed by fructose-1,6-bisphosphatase II: glpX (CEPID_04500).
Step 7: D-Fructose 6-phosphate + D-Glyceraldehyde 3-phosphate <=> D-Erythrose 4-phosphate + D-Xylulose 5-phosphate. Reaction R01067 (CEPID_06230, CEPID_06235, tkt), as in step 8 of module M00004.
Step 8: D-Erythrose 4-phosphate + Glycerone phosphate <=> Sedoheptulose 1,7-bisphosphate. Sedoheptulose 1,7-bisphosphate <=> Glycerone phosphate + D-Erythrose 4-phosphate (R01829, EC 4.1.2.13). Catalysed by fructose-bisphosphate aldolase, class II: fba.
Step 9: From the product of step 7: D-Erythrose 4-phosphate + D-Fructose 6-phosphate <=> Sedoheptulose 7-phosphate + D-Glyceraldehyde 3-phosphate. Reaction R08575 (tal), as in step 7 of module M00004.
Step 10: From the product of step 8: Sedoheptulose 1,7-bisphosphate <=> Sedoheptulose 7-phosphate. Reaction R01845. No gene is listed for this step.
Step 11: Sedoheptulose 7-phosphate + D-Glyceraldehyde 3-phosphate <=> D-Ribose 5-phosphate + D-Xylulose 5-phosphate. Reaction R01641 (CEPID_06230, CEPID_06235, tkt), as in step 6 of module M00004.
Step 12: D-Ribose 5-phosphate <=> D-Ribulose 5-phosphate. Reaction R01056 (rpiB), as in step 5 of module M00004.
Step 13: From the product of step 11: D-Xylulose 5-phosphate <=> D-Ribulose 5-phosphate. Reaction R01529 (rpe), as in step 4 of module M00004.
Step 14: D-Ribulose 5-phosphate <=> D-Ribulose 1,5-bisphosphate. Reaction R01523. No gene is listed for this step.

[Reductive citrate cycle (Arnon-Buchanan cycle) (module M00173, partly present)]
Step 1: Acetyl-CoA <=> Pyruvate. Reaction R01196 or R10866. No gene is listed for this step.
Step 2: Pyruvate <=> Phosphoenolpyruvate. Reaction R00199 or R00206. No gene is listed for this step.
Step 3: Phosphoenolpyruvate <=> Oxaloacetate. Reaction R00345. No gene is listed for this step.
* Alternative to steps 2-3: Pyruvate <=> Oxaloacetate. ATP + Pyruvate + HCO3- <=> ADP + Orthophosphate + Oxaloacetate (R00344, EC 6.4.1.1). Catalysed by pyruvate carboxylase: CEPID_02845.
Step 4: Oxaloacetate <=> (S)-Malate. (S)-Malate + NAD+ <=> Oxaloacetate + NADH + H+ (R00342, EC 1.1.1.37). Catalysed by malate dehydrogenase: mdh (CEPID_09730).
Step 5: (S)-Malate <=> Fumarate. (S)-Malate <=> Fumarate + H2O (R01082, EC 4.2.1.2). Catalysed by fumarate hydratase, class II: fumC (CEPID_04485).
Step 6: Fumarate <=> Succinate. Quinone + Succinate <=> Hydroquinone + Fumarate (R02164, EC 1.3.5.1). Catalysed by succinate dehydrogenase flavoprotein subunit: sdhA (CEPID_11225); succinate dehydrogenase iron-sulfur subunit: CEPID_11220; succinate dehydrogenase cytochrome b subunit: sdhC (CEPID_11230).
Step 7: Succinate <=> Succinyl-CoA. ATP + Succinate + CoA <=> ADP + Orthophosphate + Succinyl-CoA (R00405, EC 6.2.1.5). Catalysed by succinyl-CoA synthetase alpha subunit: sucD (CEPID_00430); succinyl-CoA synthetase beta subunit: sucC (CEPID_00425).
Step 8: Succinyl-CoA <=> 2-Oxoglutarate. Reaction R01197. No gene is listed for this step.
Step 9: 2-Oxoglutarate <=> Isocitrate. Isocitrate + NADP+ <=> 2-Oxoglutarate + CO2 + NADPH + H+ (R00267, EC 1.1.1.42). Catalysed by isocitrate dehydrogenase: icd (CEPID_02740).
Step 10: Isocitrate <=> cis-Aconitate. Isocitrate <=> cis-Aconitate + H2O (R01900, EC 4.2.1.3). Catalysed by aconitate hydratase: acn (CEPID_06610).
Step 11: cis-Aconitate <=> Citrate. Citrate <=> cis-Aconitate + H2O (R01325, EC 4.2.1.3). Catalysed by aconitate hydratase: acn.
Step 12: Citrate <=> (3S)-Citryl-CoA. Reaction R01322. No gene is listed for this step.
Step 13: (3S)-Citryl-CoA <=> Oxaloacetate + Acetyl-CoA. Reaction R00354. No gene is listed for this step.

[Phenylacetate degradation, phenylaxetate => acetyl-CoA/succinyl-CoA (module M00878, partly present)]
Step 1: Phenylacetic acid <=> Phenylacetyl-CoA. ATP + Phenylacetic acid + CoA <=> AMP + Diphosphate + Phenylacetyl-CoA (R02539, EC 6.2.1.30). Catalysed by phenylacetate-CoA ligase: CEPID_12170.
Step 2: Phenylacetyl-CoA <=> 2-(1,2-Epoxy-1,2-dihydrophenyl)acetyl-CoA. Phenylacetyl-CoA + Oxygen + NADPH + H+ <=> 2-(1,2-Epoxy-1,2-dihydrophenyl)acetyl-CoA + H2O + NADP+ (R09838, EC 1.14.13.149). Catalysed by ring-1,2-phenylacetyl-CoA epoxidase subunit PaaA: paaA (CEPID_12190); ring-1,2-phenylacetyl-CoA epoxidase subunit PaaB: paaB (CEPID_12195); ring-1,2-phenylacetyl-CoA epoxidase subunit PaaC: paaC (CEPID_12200); ring-1,2-phenylacetyl-CoA epoxidase subunit PaaD: paaJ (CEPID_12205); ring-1,2-phenylacetyl-CoA epoxidase subunit PaaE: CEPID_12210.
Step 3: 2-(1,2-Epoxy-1,2-dihydrophenyl)acetyl-CoA <=> 2-Oxepin-2(3H)-ylideneacetyl-CoA. Reaction R09837. No gene is listed for this step.
Step 4: 2-Oxepin-2(3H)-ylideneacetyl-CoA <=> 3-Oxo-5,6-dehydrosuberyl-CoA semialdehyde. 2-Oxepin-2(3H)-ylideneacetyl-CoA + H2O <=> 3-Oxo-5,6-dehydrosuberyl-CoA semialdehyde (R09836, EC 3.3.2.12). Catalysed by oxepin-CoA hydrolase / 3-oxo-5,6-dehydrosuberyl-CoA semialdehyde dehydrogenase: paaZ (CEPID_12260).
Step 5: 3-Oxo-5,6-dehydrosuberyl-CoA semialdehyde <=> 3-Oxo-5,6-dehydrosuberyl-CoA. 3-Oxo-5,6-dehydrosuberyl-CoA semialdehyde + NADP+ + H2O <=> 3-Oxo-5,6-dehydrosuberyl-CoA + NADPH + H+ (R09820, EC 1.2.1.91). Catalysed by oxepin-CoA hydrolase / 3-oxo-5,6-dehydrosuberyl-CoA semialdehyde dehydrogenase: paaZ.
Step 6: 3-Oxo-5,6-dehydrosuberyl-CoA <=> 5-Carboxy-2-pentenoyl-CoA. Reaction R09839. No gene is listed for this step.
Step 7: 5-Carboxy-2-pentenoyl-CoA <=> (3S)-3-Hydroxyadipyl-CoA. 5-Carboxy-2-pentenoyl-CoA + H2O <=> (3S)-3-Hydroxyadipyl-CoA (R06942, EC 4.2.1.17). Catalysed by enoyl-CoA hydratase: echA8 (CEPID_11440).
Step 8: (3S)-3-Hydroxyadipyl-CoA <=> 3-Oxoadipyl-CoA. (3S)-3-Hydroxyadipyl-CoA + NAD+ <=> 3-Oxoadipyl-CoA + NADH + H+ (R06941, EC 1.1.1.157). Catalysed by 3-hydroxybutyryl-CoA dehydrogenase: CEPID_12230.
Step 9: 3-Oxoadipyl-CoA <=> Succinyl-CoA. Reaction R00829. No gene is listed for this step.

[Methylcitrate cycle (module M00982, partly present)]
Step 1: Oxaloacetate + Propanoyl-CoA <=> 2-Methylcitrate. Reaction R00931. No gene is listed for this step.
Step 2: 2-Methylcitrate <=> 2-Methyl-trans-aconitate. Reaction R11263. No gene is listed for this step.
Step 3: 2-Methyl-trans-aconitate <=> (Z)-But-2-ene-1,2,3-tricarboxylate. Reaction R11264. No gene is listed for this step.
Step 4: (Z)-But-2-ene-1,2,3-tricarboxylate <=> (2S,3R)-3-Hydroxybutane-1,2,3-tricarboxylate. (2S,3R)-3-Hydroxybutane-1,2,3-tricarboxylate <=> (Z)-But-2-ene-1,2,3-tricarboxylate + H2O (R04425, EC 4.2.1.99). Catalysed by aconitate hydratase A / 2-methylisocitrate dehydratase: acn.
Step 5: (2S,3R)-3-Hydroxybutane-1,2,3-tricarboxylate <=> Succinate. Reaction R00409. No gene is listed for this step.
Step 6: Succinate <=> Fumarate. Reaction R02164 (sdhA, CEPID_11220, sdhC), as in step 6 of module M00173.
Step 7: Fumarate <=> (S)-Malate. Reaction R01082 (fumC), as in step 5 of module M00173.
Step 8: (S)-Malate <=> Oxaloacetate. Reaction R00342 (mdh), as in step 4 of module M00173. Alternatively: (S)-Malate + Quinone <=> Oxaloacetate + Hydroquinone (R00361, EC 1.1.5.4). Catalysed by malate dehydrogenase (quinone): mqo (CEPID_07705).

[Assimilatory sulfate reduction, sulfate => H2S (module M00176, partly present)]
Step 1: Sulfate <=> Adenylyl sulfate. ATP + Sulfate <=> Diphosphate + Adenylyl sulfate (R00529, EC 2.7.7.4). Catalysed by sulfate adenylyltransferase subunit 1: CEPID_09580; sulfate adenylyltransferase subunit 2: mmcV (CEPID_09575).
Step 2: Adenylyl sulfate <=> 3'-Phosphoadenylyl sulfate. Reaction R00509. No gene is listed for this step.
Step 3: 3'-Phosphoadenylyl sulfate <=> Sulfite. Thioredoxin + 3'-Phosphoadenylyl sulfate <=> Thioredoxin disulfide + Sulfite + Adenosine 3',5'-bisphosphate (R02021, EC 1.8.4.8). Catalysed by phosphoadenosine phosphosulfate reductase: cysH (CEPID_09570).
Step 4: Sulfite <=> Hydrogen sulfide. Hydrogen sulfide + 6 Oxidized ferredoxin + 3 H2O <=> Sulfite + 6 Reduced ferredoxin + 6 H+ (R00859, EC 1.8.7.1). Catalysed by sulfite reductase (ferredoxin): sir2 (CEPID_09560).

[Homoprotocatechuate degradation, homoprotocatechuate => 2-oxohept-3-enedioate (module M00533, partly present)]
Step 1: 3,4-Dihydroxyphenylacetate <=> 2-Hydroxy-5-carboxymethylmuconate semialdehyde. Reaction R03303. No gene is listed for this step.
Step 2: 2-Hydroxy-5-carboxymethylmuconate semialdehyde <=> 5-Carboxymethyl-2-hydroxymuconate. 2-Hydroxy-5-carboxymethylmuconate semialdehyde + NAD+ + H2O <=> 5-Carboxymethyl-2-hydroxymuconate + NADH + H+ (R04418, EC 1.2.1.60). Catalysed by 5-carboxymethyl-2-hydroxymuconic-semialdehyde dehydrogenase: hpcC (CEPID_11890).
Step 3: 5-Carboxymethyl-2-hydroxymuconate <=> 5-Carboxy-2-oxohept-3-enedioate. Reaction R04379. No gene is listed for this step.
Step 4: 5-Carboxy-2-oxohept-3-enedioate <=> 2-Hydroxyhepta-2,4-dienedioate. 5-Carboxy-2-oxohept-3-enedioate <=> 2-Hydroxyhepta-2,4-dienedioate + CO2 (R04380, EC 4.1.1.68). Catalysed by 5-oxopent-3-ene-1,2,5-tricarboxylate decarboxylase / 2-hydroxyhepta-2,4-diene-1,7-dioate isomerase: hpaG (CEPID_11900).
Step 5: 2-Hydroxyhepta-2,4-dienedioate <=> 2-Oxohept-3-enedioate. 2-Oxohept-3-enedioate <=> 2-Hydroxyhepta-2,4-dienedioate (R04134, EC 5.3.3.-). Catalysed by 5-oxopent-3-ene-1,2,5-tricarboxylate decarboxylase / 2-hydroxyhepta-2,4-diene-1,7-dioate isomerase: hpaG.

[Further reactions]
* Acetyl-CoA <=> Malonyl-CoA. ATP + Acetyl-CoA + HCO3- <=> ADP + Orthophosphate + Malonyl-CoA (R00742, EC 6.4.1.2). Catalysed by acetyl-CoA/propionyl-CoA/long-chain acyl-CoA carboxylase, biotin carboxylase, biotin carboxyl carrier protein: bccA (CEPID_02900).
* 3-Hydroxypropionyl-CoA <=> Propenoyl-CoA. 3-Hydroxypropionyl-CoA <=> Propenoyl-CoA + H2O (R03045, EC 4.2.1.17). Catalysed by enoyl-CoA hydratase: echA8.
* Propanoyl-CoA <=> (S)-Methylmalonyl-CoA. ATP + Propanoyl-CoA + HCO3- <=> ADP + Orthophosphate + (S)-Methylmalonyl-CoA (R01859, EC 6.4.1.3). Catalysed by acetyl-CoA/propionyl-CoA/long-chain acyl-CoA carboxylase, biotin carboxylase, biotin carboxyl carrier protein: bccA; propionyl-CoA/long-chain acyl-CoA carboxylase carboxyl transferase subunit: CEPID_02965, CEPID_02970; acyl-CoA carboxylase epsilon subunit: CEPID_02960.
* (S)-Methylmalonyl-CoA <=> (R)-Methylmalonyl-CoA. (R)-Methylmalonyl-CoA <=> (S)-Methylmalonyl-CoA (R02765, EC 5.1.99.1). Catalysed by methylmalonyl-CoA/ethylmalonyl-CoA epimerase: CEPID_05135.
* (R)-Methylmalonyl-CoA <=> Succinyl-CoA (R00833, EC 5.4.99.2). Catalysed by methylmalonyl-CoA mutase: mutB (CEPID_06550), mutA (CEPID_06555).
* Crotonoyl-CoA <=> (S)-3-Hydroxybutanoyl-CoA. (S)-3-Hydroxybutanoyl-CoA <=> Crotonoyl-CoA + H2O (R03026, EC 4.2.1.17). Catalysed by enoyl-CoA hydratase: echA8.
* Acetoacetyl-CoA <=> Acetyl-CoA. 2 Acetyl-CoA <=> CoA + Acetoacetyl-CoA (R00238, EC 2.3.1.9). Catalysed by acetyl-CoA C-acetyltransferase: CEPID_11450.
* (2S)-Ethylmalonyl-CoA <=> (2R)-Ethylmalonyl-CoA (R09979, EC 5.1.99.1). Catalysed by methylmalonyl-CoA/ethylmalonyl-CoA epimerase: CEPID_05135.
* Oxaloacetate + Acetyl-CoA <=> Citrate. Citrate + CoA <=> Acetyl-CoA + H2O + Oxaloacetate (R00351, EC 2.3.3.1). Catalysed by citrate synthase: gltA (CEPID_03695).
* Isocitrate <=> Oxalosuccinate. Isocitrate + NADP+ <=> Oxalosuccinate + NADPH + H+ (R01899, EC 1.1.1.42). Catalysed by isocitrate dehydrogenase: icd.
* Oxalosuccinate <=> 2-Oxoglutarate. Oxalosuccinate <=> 2-Oxoglutarate + CO2 (R00268, EC 1.1.1.42). Catalysed by isocitrate dehydrogenase: icd.
* 2-Oxoglutarate <=> L-Glutamate. L-Glutamate + NADP+ + H2O <=> 2-Oxoglutarate + Ammonia + NADPH + H+ (R00248, EC 1.4.1.3, 1.4.1.4). Catalysed by glutamate dehydrogenase (NAD(P)+): gdhA (CEPID_09370); glutamate dehydrogenase (NADP+): gdh (CEPID_08025).
* 5-Oxopentanoate <=> Glutarate. 5-Oxopentanoate + NAD+ + H2O <=> Glutarate + NADH + H+ (R02401, EC 1.2.1.20). Catalysed by succinate-semialdehyde dehydrogenase / glutarate-semialdehyde dehydrogenase: gabD (CEPID_11870), gabD2 (CEPID_12430).
* Glutaryl-CoA <=> Crotonoyl-CoA. Glutaryl-CoA + Electron-transferring flavoprotein <=> Crotonoyl-CoA + Reduced electron-transferring flavoprotein + CO2 (R02488, EC 1.3.8.6). Catalysed by glutaryl-CoA dehydrogenase: ACX4 (CEPID_11420).
* L-2-Aminoadipate 6-semialdehyde <=> L-2-Aminoadipate (R13037). Catalysed by L-aminoadipate-semialdehyde dehydrogenase: ALDH7A1 (CEPID_09365).
* Glycine <=> L-Serine. 5,10-Methylenetetrahydrofolate + Glycine + H2O <=> Tetrahydrofolate + L-Serine (R00945, EC 2.1.2.1). Catalysed by glycine hydroxymethyltransferase: glyA (CEPID_04410).
* D-Glycerate <=> 2-Phospho-D-glycerate. D-Glycerate + ATP <=> 2-Phospho-D-glycerate + ADP (R08572, EC 2.7.1.165). Catalysed by glycerate 2-kinase: CEPID_08030.
* 2-Phospho-D-glycerate <=> Phosphoenolpyruvate. 2-Phospho-D-glycerate <=> Phosphoenolpyruvate + H2O (R00658, EC 4.2.1.11). Catalysed by enolase 1/2/3: eno (CEPID_04320).
* Acetate <=> Acetyl-CoA. ATP + Acetate + CoA <=> AMP + Diphosphate + Acetyl-CoA (R00235, EC 6.2.1.1). Catalysed by acetyl-CoA synthetase: CEPID_11430.
* Formate + Tetrahydrofolate <=> 10-Formyltetrahydrofolate. Tetrahydrofolate + Formate + ATP <=> ADP + Orthophosphate + 10-Formyltetrahydrofolate (R00943, EC 6.3.4.3). Catalysed by formate--tetrahydrofolate ligase: fhs (CEPID_06450).
* 10-Formyltetrahydrofolate <=> 5,10-Methenyltetrahydrofolate. 5,10-Methenyltetrahydrofolate + H2O <=> 10-Formyltetrahydrofolate + H+ (R01655, EC 3.5.4.9). Catalysed by methylenetetrahydrofolate dehydrogenase (NADP+) / methenyltetrahydrofolate cyclohydrolase: folD (CEPID_02675).
* 5,10-Methenyltetrahydrofolate <=> 5,10-Methylenetetrahydrofolate. 5,10-Methylenetetrahydrofolate + NADP+ <=> 5,10-Methenyltetrahydrofolate + NADPH (R01220, EC 1.5.1.5). Catalysed by methylenetetrahydrofolate dehydrogenase (NADP+) / methenyltetrahydrofolate cyclohydrolase: folD.
* 5,10-Methylenetetrahydrofolate <=> 5-Methyltetrahydrofolate. 5-Methyltetrahydrofolate + NAD+ <=> 5,10-Methylenetetrahydrofolate + NADH + H+ (R07168, EC 1.5.1.54). Catalysed by methylenetetrahydrofolate reductase (NADH): metF (CEPID_08420).
* (2R)-3-Sulfolactate <=> 3-Sulfopyruvate. (2R)-3-Sulfolactate + NAD+ <=> 3-Sulfopyruvate + NADH + H+ (R07136, EC 1.1.1.37). Catalysed by malate dehydrogenase: mdh.
* L-Aspartate <=> 4-Phospho-L-aspartate. ATP + L-Aspartate <=> ADP + 4-Phospho-L-aspartate (R00480, EC 2.7.2.4). Catalysed by aspartate kinase: lysC (CEPID_01255).
* 4-Phospho-L-aspartate <=> L-Aspartate 4-semialdehyde. L-Aspartate 4-semialdehyde + Orthophosphate + NADP+ <=> 4-Phospho-L-aspartate + NADPH + H+ (R02291, EC 1.2.1.11). Catalysed by aspartate-semialdehyde dehydrogenase: asd (CEPID_01260).
* 3-Oxopropanoate <=> Acetyl-CoA. 3-Oxopropanoate + CoA + NAD+ <=> Acetyl-CoA + CO2 + NADH + H+ (R00705, EC 1.2.1.18, 1.2.1.27). Catalysed by malonate-semialdehyde dehydrogenase (acetylating) / methylmalonate-semialdehyde dehydrogenase: mmsA (CEPID_02040).
* 3-Oxopropanoate <=> Acetyl-CoA. 3-Oxopropanoate + CoA + NADP+ <=> Acetyl-CoA + CO2 + NADPH + H+ (R00706, EC 1.2.1.18). Catalysed by malonate-semialdehyde dehydrogenase (acetylating) / methylmalonate-semialdehyde dehydrogenase: mmsA.
* D-Fructose 6-phosphate <=> D-Fructose 1,6-bisphosphate. ATP + D-Fructose 6-phosphate <=> ADP + D-Fructose 1,6-bisphosphate (R00756, EC 2.7.1.11). Catalysed by ATP-dependent phosphofructokinase / diphosphate-dependent phosphofructokinase: pfkA (CEPID_05350).
* 2-Oxo-2,3-dihydrofuran-5-acetate <=> 3-Oxoadipate. 2-Oxo-2,3-dihydrofuran-5-acetate + H2O <=> 3-Oxoadipate (R02991, EC 3.1.1.24). Catalysed by 3-oxoadipate enol-lactonase: CEPID_09745.
* Nitrite <=> Nitric oxide. Nitric oxide + H2O + Ferricytochrome c <=> Nitrite + Ferrocytochrome c + H+ (R00783, EC 1.7.2.1). Catalysed by nitrite reductase (NO-forming): CEPID_00845, CEPID_05020.
* Nitrite <=> Nitric oxide. Nitric oxide + H2O + Oxidized azurin <=> Nitrite + Reduced azurin + H+ (R00785, EC 1.7.2.1). Catalysed by nitrite reductase (NO-forming): CEPID_00845, CEPID_05020.
* Acetaldehyde <=> Acetate. Acetaldehyde + NADP+ + H2O <=> Acetate + NADPH + H+ (R00711, EC 1.2.1.-). Catalysed by aldehyde dehydrogenase: aldA (CEPID_01515).
* Succinate <=> Succinyl-CoA. Succinyl-CoA + Acetate <=> Acetyl-CoA + Succinate (R10343, EC 2.8.3.18). Catalysed by succinyl-CoA:acetate CoA-transferase: cat1 (CEPID_10335).
* Pyruvate <=> Phosphoenolpyruvate. ATP + Pyruvate <=> ADP + Phosphoenolpyruvate (R00200, EC 2.7.1.40). Catalysed by pyruvate kinase: pyk (CEPID_08055), CEPID_11790.
* Pyruvate <=> Acetyl-CoA. Pyruvate + CoA + NAD+ <=> Acetyl-CoA + CO2 + NADH + H+ (R00209, EC 1.2.1.104). Catalysed by pyruvate dehydrogenase E1 component: aceE (CEPID_08810); dihydrolipoyl dehydrogenase: lpd (CEPID_11240); pyruvate dehydrogenase E2 component (dihydrolipoyllysine-residue acetyltransferase): aceF (CEPID_08560).
* Pyruvate <=> Acetyl-CoA. Acetyl-CoA + Formate <=> CoA + Pyruvate (R00212, EC 2.3.1.54). Catalysed by formate C-acetyltransferase: pflB (CEPID_06205).
* Pyruvate + Succinate semialdehyde <=> 2,4-Dihydroxyhept-2-enedioate. Succinate semialdehyde + Pyruvate <=> 2,4-Dihydroxyhept-2-enedioate (R01647, EC 4.1.2.52). Catalysed by 4-hydroxy-2-oxoheptanedioate aldolase: hpcH (CEPID_11875).
* Succinate semialdehyde <=> Succinate. Succinate semialdehyde + NAD+ + H2O <=> Succinate + NADH + H+ (R00713, EC 1.2.1.16). Catalysed by succinate-semialdehyde dehydrogenase / glutarate-semialdehyde dehydrogenase: gabD, gabD2.
* Succinate semialdehyde <=> Succinate. Succinate semialdehyde + NADP+ + H2O <=> Succinate + NADPH + H+ (R00714, EC 1.2.1.16, 1.2.1.79). Catalysed by succinate-semialdehyde dehydrogenase / glutarate-semialdehyde dehydrogenase: gabD, gabD2.
* (S)-3-Hydroxybutanoyl-CoA <=> Acetoacetyl-CoA. (S)-3-Hydroxybutanoyl-CoA + NADP+ <=> Acetoacetyl-CoA + NADPH + H+ (R01976, EC 1.1.1.157). Catalysed by 3-hydroxybutyryl-CoA dehydrogenase: CEPID_12230.
* Oxaloacetate <=> Phosphoenolpyruvate. GTP + Oxaloacetate <=> GDP + Phosphoenolpyruvate + CO2 (R00431, EC 4.1.1.32). Catalysed by phosphoenolpyruvate carboxykinase (GTP): pckG (CEPID_11570).
* Oxaloacetate <=> Phosphoenolpyruvate. ITP + Oxaloacetate <=> IDP + Phosphoenolpyruvate + CO2 (R00726, EC 4.1.1.32). Catalysed by phosphoenolpyruvate carboxykinase (GTP): pckG.
* L-Glutamate <=> 2-Oxoglutarate. L-Glutamate + NAD+ + H2O <=> 2-Oxoglutarate + Ammonia + NADH + H+ (R00243, EC 1.4.1.3). Catalysed by glutamate dehydrogenase (NAD(P)+): gdhA.
* 2-Oxoglutarate <=> Succinyl-CoA. 2-Oxoglutarate + CoA + NAD+ <=> Succinyl-CoA + CO2 + NADH + H+ (R08549, EC 1.2.1.105). Catalysed by dihydrolipoyl dehydrogenase: lpd; multifunctional 2-oxoglutarate metabolism enzyme: odhA (CEPID_04830).
* L-Glutamate <=> L-Glutamyl-tRNA(Glu). tRNA(Glu) + L-Glutamate + ATP <=> L-Glutamyl-tRNA(Glu) + Diphosphate + AMP (R05578, EC 6.1.1.17). Catalysed by glutamyl-tRNA synthetase: gluQ (CEPID_00835), gltX (CEPID_05480).
* L-Glutamyl-tRNA(Glu) <=> (S)-4-Amino-5-oxopentanoate. L-Glutamyl-tRNA(Glu) + NADPH + H+ <=> (S)-4-Amino-5-oxopentanoate + tRNA(Glu) + NADP+ (R04109, EC 1.2.1.70). Catalysed by glutamyl-tRNA reductase: hemA (CEPID_11100).
* (S)-4-Amino-5-oxopentanoate <=> 5-Aminolevulinate. 5-Aminolevulinate <=> (S)-4-Amino-5-oxopentanoate (R02272, EC 5.4.3.8). Catalysed by glutamate-1-semialdehyde 2,1-aminomutase: hemL (CEPID_11045).
* 5-Aminolevulinate <=> Porphobilinogen. 2 5-Aminolevulinate <=> Porphobilinogen + 2 H2O (R00036, EC 4.2.1.24). Catalysed by porphobilinogen synthase: hemB (CEPID_11085).
* Porphobilinogen <=> Hydroxymethylbilane. 4 Porphobilinogen + H2O <=> Hydroxymethylbilane + 4 Ammonia (R00084, EC 2.5.1.61). Catalysed by hydroxymethylbilane synthase: hemC (CEPID_11095).
* Hydroxymethylbilane <=> Uroporphyrinogen III. Hydroxymethylbilane <=> Uroporphyrinogen III + H2O (R03165, EC 4.2.1.75). Catalysed by uroporphyrinogen III methyltransferase / synthase: hemD (CEPID_11090).
* Uroporphyrinogen III <=> Precorrin 2. 2 S-Adenosyl-L-methionine + Uroporphyrinogen III <=> 2 S-Adenosyl-L-homocysteine + Precorrin 2 (R03194, EC 2.1.1.107). Catalysed by uroporphyrin-III C-methyltransferase: cysG (CEPID_07670); uroporphyrinogen III methyltransferase / synthase: hemD.
* 3-Phospho-D-glycerate <=> 3-Phosphonooxypyruvate. 3-Phospho-D-glycerate + NAD+ <=> 3-Phosphonooxypyruvate + NADH + H+ (R01513, EC 1.1.1.95). Catalysed by D-3-phosphoglycerate dehydrogenase / 2-oxoglutarate reductase: serA (CEPID_05430).
* D-Fructose 6-phosphate <=> D-Fructose 1,6-bisphosphate. Diphosphate + D-Fructose 6-phosphate <=> Orthophosphate + D-Fructose 1,6-bisphosphate (R00764, EC 2.7.1.90). Catalysed by ATP-dependent phosphofructokinase / diphosphate-dependent phosphofructokinase: pfkA.
* D-Ribose 5-phosphate <=> 5-Phospho-alpha-D-ribose 1-diphosphate. ATP + D-Ribose 5-phosphate <=> AMP + 5-Phospho-alpha-D-ribose 1-diphosphate (R01049, EC 2.7.6.1). Catalysed by ribose-phosphate pyrophosphokinase: prs (CEPID_04235).
* L-Serine <=> O-Acetyl-L-serine. L-Serine + Acetyl-CoA <=> O-Acetyl-L-serine + CoA (R00586, EC 2.3.1.30). Catalysed by serine O-acetyltransferase: cysE (CEPID_10290).
* Hydrogen sulfide + O-Acetyl-L-serine <=> Acetate + L-Cysteine. O-Acetyl-L-serine + Hydrogen sulfide <=> L-Cysteine + Acetate (R00897, EC 2.5.1.47). Catalysed by cysteine synthase: cysK (CEPID_10285).
* L-Serine <=> 5,10-Methylenetetrahydromethanopterin. L-Serine + 5,6,7,8-Tetrahydromethanopterin <=> 5,10-Methylenetetrahydromethanopterin + Glycine + H2O (R09099, EC 2.1.2.1). Catalysed by glycine hydroxymethyltransferase: glyA.
* 2-Phospho-D-glycerate <=> 3-Phospho-D-glycerate (R01518, EC 5.4.2.11). Catalysed by 2,3-bisphosphoglycerate-dependent phosphoglycerate mutase: gpmA (CEPID_11155).
* alpha-D-Glucose 6-phosphate <=> beta-D-Fructose 6-phosphate (R02740, EC 5.3.1.9). Catalysed by glucose-6-phosphate isomerase: pgi.
* 3-Fumarylpyruvate <=> Fumarate + Pyruvate. 3-Fumarylpyruvate + H2O <=> Fumarate + Pyruvate (R01085, EC 3.7.1.5). Catalysed by acylpyruvate hydrolase: CEPID_12010.
* Phenol <=> Catechol. Phenol + Oxygen + NADPH + H+ <=> Catechol + NADP+ + H2O (R00815, EC 1.14.13.7). Catalysed by phenol 2-monooxygenase (NADPH): CEPID_11910.
* 3-Cresol <=> 2,3-Dihydroxytoluene. 3-Cresol + Oxygen + NADPH + H+ <=> 2,3-Dihydroxytoluene + NADP+ + H2O (R03566, EC 1.14.13.7). Catalysed by phenol 2-monooxygenase (NADPH): CEPID_11910.
* D-Gluconic acid <=> 6-Phospho-D-gluconate. ATP + D-Gluconic acid <=> ADP + 6-Phospho-D-gluconate (R01737, EC 2.7.1.12). Catalysed by gluconokinase: gntK (CEPID_11515).
* L-Aspartate 4-semialdehyde <=> (2S,4S)-4-Hydroxy-2,3,4,5-tetrahydrodipicolinate. L-Aspartate 4-semialdehyde + Pyruvate <=> (2S,4S)-4-Hydroxy-2,3,4,5-tetrahydrodipicolinate + H2O (R10147, EC 4.3.3.7). Catalysed by 4-hydroxy-tetrahydrodipicolinate synthase: dapA (CEPID_07560), nanA (CEPID_10045).
* 2-Oxohept-3-enedioate <=> 2,4-Dihydroxyhept-2-enedioate. 2-Oxohept-3-enedioate + H2O <=> 2,4-Dihydroxyhept-2-enedioate (R04132, EC 4.2.1.-). Catalysed by 2-oxo-hept-3-ene-1,7-dioate hydratase: hpcG (CEPID_11880).
* Ammonia <=> L-Glutamine. ATP + L-Glutamate + Ammonia <=> ADP + Orthophosphate + L-Glutamine (R00253, EC 6.3.1.2). Catalysed by glutamine synthetase: CEPID_08625, CEPID_08710.
* 3'-Phosphoadenylyl sulfate <=> Adenylyl sulfate. 3'-Phosphoadenylyl sulfate + H2O <=> Adenylyl sulfate + Orthophosphate (R00508, EC 3.1.3.7). Catalysed by 3'(2'), 5'-bisphosphate nucleotidase: cysQ (CEPID_03810); bifunctional oligoribonuclease and PAP phosphatase NrnA: CEPID_07610.
* Thiosulfate <=> Sulfite. Thiosulfate + Cyanide ion <=> Sulfite + Thiocyanate (R01931, EC 2.8.1.1). Catalysed by thiosulfate/3-mercaptopyruvate sulfurtransferase: sseB (CEPID_01555), sseA (CEPID_02905), CEPID_05985.
* D-Glucose 1-phosphate <=> UDP-glucose. UTP + D-Glucose 1-phosphate <=> Diphosphate + UDP-glucose (R00289, EC 2.7.7.9). Catalysed by UTP--glucose-1-phosphate uridylyltransferase: galU2 (CEPID_04045).
* UDP-glucose <=> UDP-glucuronate. UDP-glucose + H2O + 2 NAD+ <=> UDP-glucuronate + 2 NADH + 2 H+ (R00286, EC 1.1.1.22). Catalysed by UDPglucose 6-dehydrogenase: CEPID_11380.
* O-Phospho-L-serine <=> L-Serine. O-Phospho-L-serine + H2O <=> L-Serine + Orthophosphate (R00582, EC 3.1.3.3). Catalysed by phosphoserine phosphatase: serB (CEPID_10150).
* Ethanol <=> Acetaldehyde. Ethanol + NADP+ <=> Acetaldehyde + NADPH + H+ (R00746, EC 1.1.1.2). Catalysed by alcohol dehydrogenase (NADP+): adhA (CEPID_05320).
* D-Fructose 1-phosphate <=> Glycerone phosphate. D-Fructose 1-phosphate <=> Glycerone phosphate + D-Glyceraldehyde (R02568, EC 4.1.2.13). Catalysed by fructose-bisphosphate aldolase, class II: fba.
* alpha-D-Glucose <=> beta-D-Glucose (R01602, EC 5.1.3.3). Catalysed by aldose 1-epimerase: CEPID_09265.
* beta-D-Glucose <=> beta-D-Glucose 6-phosphate. ATP + beta-D-Glucose <=> ADP + beta-D-Glucose 6-phosphate (R01600, EC 2.7.1.2). Catalysed by glucokinase: CEPID_08465, CEPID_10015.
* beta-D-Glucose <=> beta-D-Glucose 6-phosphate. Polyphosphate + beta-D-Glucose <=> Polyphosphate + beta-D-Glucose 6-phosphate (R02187, EC 2.7.1.63). Catalysed by polyphosphate glucokinase: ppgK (CEPID_07285).
* alpha-D-Glucose <=> alpha-D-Glucose 6-phosphate. ATP + alpha-D-Glucose <=> ADP + alpha-D-Glucose 6-phosphate (R01786, EC 2.7.1.2). Catalysed by glucokinase: CEPID_08465, CEPID_10015.
* alpha-D-Glucose <=> alpha-D-Glucose 6-phosphate. Polyphosphate + alpha-D-Glucose <=> Polyphosphate + alpha-D-Glucose 6-phosphate (R02189, EC 2.7.1.63). Catalysed by polyphosphate glucokinase: ppgK.
* D-Glucose 1-phosphate <=> alpha-D-Glucose 6-phosphate (R00959, EC 5.4.2.2). Catalysed by phosphoglucomutase: pgm (CEPID_10230).
* Benzoyl phosphate <=> Benzoate. Benzoyl phosphate + H2O <=> Benzoate + Orthophosphate (R01421, EC 3.6.1.7). Catalysed by acylphosphatase: CEPID_07985.
* L-Homoserine <=> O-Phospho-L-homoserine. ATP + L-Homoserine <=> ADP + O-Phospho-L-homoserine (R01771, EC 2.7.1.39). Catalysed by homoserine kinase: thrB (CEPID_05005).
* O-Phospho-L-homoserine <=> L-Threonine. O-Phospho-L-homoserine + H2O <=> L-Threonine + Orthophosphate (R01466, EC 4.2.3.1). Catalysed by threonine synthase: thrC (CEPID_05000).
* L-Homoserine <=> L-Aspartate 4-semialdehyde. L-Homoserine + NAD+ <=> L-Aspartate 4-semialdehyde + NADH + H+ (R01773, EC 1.1.1.3). Catalysed by homoserine dehydrogenase: hom (CEPID_04995).
* L-Homoserine <=> L-Aspartate 4-semialdehyde. L-Homoserine + NADP+ <=> L-Aspartate 4-semialdehyde + NADPH + H+ (R01775, EC 1.1.1.3). Catalysed by homoserine dehydrogenase: hom.
* L-Homoserine <=> O-Succinyl-L-homoserine. Succinyl-CoA + L-Homoserine <=> CoA + O-Succinyl-L-homoserine (R01777, EC 2.3.1.46). Catalysed by homoserine O-acetyltransferase/O-succinyltransferase: metX (CEPID_02685).
* (S)-Lactate <=> Pyruvate. (S)-Lactate + NAD+ <=> Pyruvate + NADH + H+ (R00703, EC 1.1.1.27). Catalysed by L-lactate dehydrogenase: CEPID_02935, ldh (CEPID_11795).
* meso-2,6-Diaminoheptanedioate <=> L-Lysine. meso-2,6-Diaminoheptanedioate <=> L-Lysine + CO2 (R00451, EC 4.1.1.20). Catalysed by diaminopimelate decarboxylase: CEPID_00040, CEPID_04990.
* D-Fructose <=> D-Fructose 1-phosphate. Protein N(pi)-phospho-L-histidine + D-Fructose <=> Protein histidine + D-Fructose 1-phosphate (R03232, EC 2.7.1.202). Catalysed by fructose PTS system EIIBC or EIIC component: ptsF (CEPID_07405).
* D-Allose 6-phosphate <=> D-Allulose 6-phosphate (R09030, EC 5.3.1.6). Catalysed by ribose 5-phosphate isomerase B: rpiB.
* (2E)-5-Methylhexa-2,4-dienoyl-CoA <=> 3-Hydroxy-5-methylhex-4-enoyl-CoA. (2E)-5-Methylhexa-2,4-dienoyl-CoA + H2O <=> 3-Hydroxy-5-methylhex-4-enoyl-CoA (R08093, EC 4.2.1.17). Catalysed by enoyl-CoA hydratase: echA8.
* O-Phospho-L-serine <=> 3-Phosphonooxypyruvate. O-Phospho-L-serine + 2-Oxoglutarate <=> 3-Phosphonooxypyruvate + L-Glutamate (R04173, EC 2.6.1.52). Catalysed by phosphoserine aminotransferase: serC (CEPID_03690).
* 2,3,4,5-Tetrahydrodipicolinate <=> (2S,4S)-4-Hydroxy-2,3,4,5-tetrahydrodipicolinate. 2,3,4,5-Tetrahydrodipicolinate + NAD+ + H2O <=> (2S,4S)-4-Hydroxy-2,3,4,5-tetrahydrodipicolinate + NADH + H+ (R04198, EC 1.17.1.8). Catalysed by 4-hydroxy-tetrahydrodipicolinate reductase: dapB (CEPID_07570).
* 2,3,4,5-Tetrahydrodipicolinate <=> (2S,4S)-4-Hydroxy-2,3,4,5-tetrahydrodipicolinate. 2,3,4,5-Tetrahydrodipicolinate + NADP+ + H2O <=> (2S,4S)-4-Hydroxy-2,3,4,5-tetrahydrodipicolinate + NADPH + H+ (R04199, EC 1.17.1.8). Catalysed by 4-hydroxy-tetrahydrodipicolinate reductase: dapB.
* 2,3,4,5-Tetrahydrodipicolinate <=> N-Succinyl-2-L-amino-6-oxoheptanedioate. Succinyl-CoA + 2,3,4,5-Tetrahydrodipicolinate + H2O <=> CoA + N-Succinyl-2-L-amino-6-oxoheptanedioate (R04365, EC 2.3.1.117). Catalysed by 2,3,4,5-tetrahydropyridine-2,6-dicarboxylate N-succinyltransferase: dapD (CEPID_04735).
* N-Succinyl-LL-2,6-diaminoheptanedioate <=> N-Succinyl-2-L-amino-6-oxoheptanedioate. N-Succinyl-LL-2,6-diaminoheptanedioate + 2-Oxoglutarate <=> N-Succinyl-2-L-amino-6-oxoheptanedioate + L-Glutamate (R04475, EC 2.6.1.17). Catalysed by acetylornithine/N-succinyldiaminopimelate aminotransferase: argD (CEPID_05840); N-succinyldiaminopimelate aminotransferase: dapC (CEPID_05805).
* Trinitrotoluene <=> 4-Hydroxylamino-2,6-dinitrotoluene. Trinitrotoluene + 2 NADPH + 2 H+ <=> 4-Hydroxylamino-2,6-dinitrotoluene + 2 NADP+ + H2O (R08014, EC 1.-.-.-). Catalysed by N-ethylmaleimide reductase: opr3 (CEPID_09180).
* 2,4-Diamino-6-nitrotoluene <=> 2,4-Diamino-6-hydroxylaminotoluene (R08034, EC 1.12.99.6). Catalysed by hydrogenase large subunit: hupB (CEPID_03145); hydrogenase small subunit: CEPID_03140.
* Trinitrotoluene <=> 4-Hydroxylamino-2,6-dinitrotoluene. Trinitrotoluene + 2 NADH + 2 H+ <=> 4-Hydroxylamino-2,6-dinitrotoluene + 2 NAD+ + H2O (R08017, EC 1.-.-.-). Catalysed by N-ethylmaleimide reductase: opr3.
* Trinitrotoluene <=> 2-Hydroxylamino-4,6-dinitrotoluene. Trinitrotoluene + 2 NADH + 2 H+ <=> 2-Hydroxylamino-4,6-dinitrotoluene + 2 NAD+ + H2O (R08042, EC 1.-.-.-). Catalysed by N-ethylmaleimide reductase: opr3.
* Methanesulfonic acid <=> Sulfite. Methanesulfonic acid + Reduced FMN + Oxygen <=> FMN + Sulfite + H2O + Formaldehyde (R10206, EC 1.14.14.34, 1.14.14.5). Catalysed by FMN reductase: CEPID_07025.

[Modules complete in this genome]
* Pentose phosphate pathway (Pentose phosphate cycle) (M00004)
* Pentose phosphate pathway, oxidative phase, glucose-6P => ribulose-5P (M00006)
* Pentose phosphate pathway, non-oxidative phase, fructose-6P => ribose-5P (M00007)
* Phosphate acetyltransferase-acetate kinase pathway, acetyl-CoA => acetate (M00579)
